AGORA2 Klebsiella pneumoniae subsp pneumoniae KPNIH17: Reactions with no subsystem
Organism: Klebsiella pneumoniae subsp pneumoniae KPNIH17
1 reaction.

1. bio1
   0.0030965 10-Formyltetrahydrofolate + 0.0030965 2-Demethylmenaquinone 8 + 0.0030965 5-Methyltetrahydrofolate + 0.0030965 acyl carrier protein + 0.025011 Peptidoglycan polymer (n subunits) + 0.0030965 Adenosylcobalamin + 0.42793 L-alanine + 0.0030965 S-Adenosyl-L-methionine + 0.2467 L-arginine + 0.20083 L-asparagine + 0.20083 L-aspartate + 40.1102 ATP + 0.0030965 calcium(2+) + 0.0030965 Chloride + 0.010648 cardiolipin (tetraoctadecanoyl, n-C18:0) + 0.010648 cardiolipin (14-methyl-hexadecanoyl, anteiso-C17) + 0.010648 cardiolipin (15-methyl-hexadecanoyl, iso-C17) + 0.0030965 CoA + 0.0030965 Co2+ + 0.025011 core oligosaccharide lipid A + 0.084104 CTP + 0.0030965 Cu2+ + 0.076147 L-cysteine + 0.013713 dATP + 0.018326 dCTP + 0.018326 dGTP + DNA replication + 0.02504 dTDP-L-rhamnose + 0.013713 dTTP + 0.0030965 FAD + 0.0030965 Fe2+ + 0.0030965 Fe3+ + 0.21909 L-glutamine + 0.21909 L-glutamate + 0.50987 Glycine + 0.0030965 Reduced glutathione + 0.13541 GTP + 35.5403 H2O + 0.079264 L-histidine + 0.2418 L-isoleucine + 0.0030965 potassium + 0.02504 KDO(2)-lipid IV(A) with laurate + 0.37539 L-leucine + 0.28544 L-lysine + 0.1278 L-methionine + 0.0030965 magnesium + 0.0030965 Mn2+ + 0.0030965 Menaquinone 8 + 0.0030965 NAD+ + 0.0030965 NADP+ + 0.010648 phosphatidylethanolamine (dioctadecanoyl, n-C18:0) + 0.010648 Phosphatidylethanolamine (14-methyl-hexadecanoyl, anteiso-C17) + 0.010648 Phosphatidylethanolamine (15-methyl-hexadecanoyl, iso-C17) + 0.010648 Phosphatidylglycerol (dioctadecanoyl, n-C18:0) + 0.010648 Phosphatidylglycerol (14-methyl-hexadecanoyl, anteiso-C17) + 0.010648 Phosphatidylglycerol (15-methyl-hexadecanoyl, iso-C17) + 0.15452 L-phenylalanine + 0.0030965 Protoheme + 0.18435 L-proline + Protein biosynthesis + 0.0030965 Putrescine + 0.0030965 Pyridoxal 5-phosphate + 0.0030965 Ubiquinone-8 + 0.0030965 Riboflavin + RNA transcription + 0.17946 L-serine + 0.0030965 Siroheme + 0.0030965 sulfate + 0.0030965 Spermidine + 0.0030965 5,6,7,8-Tetrahydrofolate + 0.0030965 Thiamine diphosphate + 0.21107 L-threonine + 0.047202 L-tryptophan + 0.12068 L-tyrosine + 0.025011 Undecaprenyl diphosphate + 0.090832 UTP + 0.35223 L-valine + 0.0030965 Zinc => 0.025011 Peptidoglycan polymer (n-1 subunits) + 40 ADP + 0.0030965 apoprotein + Produced biomass + 0.0030965 Cobinamide + 0.0030965 5,6-Dimethylbenzimidazole + 40 H+ + 39.9969 phosphate + 0.4846 Diphosphate  (cytoplasm)